One subsystem of blankName (saracardoso/Metabolic_Models), a genome-scale metabolic model of Homo sapiens: 32 reactions and 31 genes.

reaction | equation | compartment | EC | gene rule | PMID
MAR03986 | 2 chitin-component + H2O → chitobiose | extracellular | - | CHIT1 or CHIA | 17267599 Closed in the default model.
MAR03988 | chitobiose + H2O → 2 N-acetylglucosamine | lysosome | 3.2.1.52 | HEXB or HEXD or HEXA | 10481922, 2423070, 6219664, 758959
MAR04124 | H+ + UDP-glucuronate → CO2 + UDP-xylose | endoplasmic reticulum | 4.1.1.35 | UXS1 | 11877387
MAR04494 | ATP + glucosamine → ADP + glucosamine-6-phosphate + H+ | cytosol | 2.7.1.1 | GCK or HKDC1 or HK1 or HK2 or HK3 | 16906315, 7061426, 7150652, 8717435 Closed in the default model.
MAR04299 | glucosamine-6-phosphate + H2O → fructose-6-phosphate + H+ + NH3 | cytosol | 3.5.99.6 | GNPDA1 or GNPDA2 | 10481053, 12965206, 14484386, 7577655
MAR04300 | fructose-6-phosphate + glutamine → glucosamine-6-phosphate + glutamate | cytosol | 2.6.1.16 | GFPT2 or GFPT1 | 10806197, 1247594 Closed in the default model.
MAR04628 | acetyl-CoA + glucosamine-6-phosphate → CoA + H+ + N-acetylglucosamine-6-phosphate | cytosol | 2.3.1.4 | GNPNAT1 | 10777580, 13428743, 2390284 Closed in the default model.
MAR04629 | H2O + N-acetylglucosamine-6-phosphate → acetate + glucosamine-6-phosphate | cytosol | 3.5.1.25 | AMDHD2 or CEMP1 | -
MAR04631 | N-acetylglucosamine-6-phosphate → N-acetylglucosamine-1-phosphate | cytosol | 5.4.2.3 | PGM3 | 11004509, 1149741
MAR04158 | H+ + N-acetylglucosamine-1-phosphate + UTP → PPi + UDP-N-acetylglucosamine | cytosol | 2.7.7.23 | UAP1 or UAP1L1 | 6303311
MAR04159 | UDP-N-acetyl-D-galactosamine ⇌ UDP-N-acetylglucosamine | cytosol | 5.1.3.7 | GALE | 11841944, 2820646, 656081
MAR04526 | H2O + UDP-N-acetylglucosamine → H+ + N-acetyl-D-mannosamine + UDP | cytosol | 5.1.3.14 | GNE | 10431835, 15748884, 3740419, 4337336, 5063602, 5417402, 9305887, 9305888
MAR04527 | N-acetyl-D-mannosamine ⇌ N-acetylglucosamine | cytosol | 5.1.3.8 | RENBP | 10502668, 11098137, 3977862, 3995085, 6303311, 9990133
MAR04524 | ATP + N-acetylglucosamine → ADP + H+ + N-acetylglucosamine-6-phosphate | cytosol | 2.7.1.59 | NAGK | 10824116, 9523722
MAR04528 | ATP + N-acetyl-D-mannosamine → ADP + H+ + N-acetylmannosamine-6-phosphate | cytosol | 2.7.1.60 | GNE | 10431835, 6303311
MAR04529 | H2O + N-acetylmannosamine-6-phosphate + PEP → N-acetylneuraminate-9-phosphate + Pi | cytosol | 2.5.1.56, 2.5.1.57 | NANS | 10749855, 11886839, 3977862, 6093772
MAR04530 | H2O + N-acetylneuraminate-9-phosphate → N-acetylneuraminate + Pi | cytosol | 3.1.3.29 | NANP | 16237198, 6093772, 6651781
MAR04531 | H+ + N-acetylneuraminate + NADH + O2 → H2O + NAD+ + neungc | cytosol | 1.14.18.2 | - | 11522391, 12192086
MAR04532 | CMP-neuNGc + PPi ⇌ CTP + neungc | cytosol | 2.7.7.43 | CMAS | 1577759, 422125, 4288894, 4803836, 9689047
MAR08377 | CTP + N-acetylneuraminate → CMP-N-acetylneuraminate + PPi | cytosol | 2.7.7.43 | CMAS | -
MAR08373 | N-acetyl-D-mannosamine + pyruvate ⇌ N-acetylneuraminate | cytosol | - | NPL | -
MAR04525 | H2O + UDP-N-acetylglucosamine → H+ + N-acetyl-D-mannosamine + UDP | endoplasmic reticulum | 5.1.3.14 | GNE | 10431835, 15748884, 3740419, 4337336, 5063602, 5417402, 9305887, 9305888
MAR04533 | CMP-neuNGc + H2O + NAD+ → CMP-N-acetylneuraminate + H+ + NADH + O2 | cytosol | 1.14.18.2 | - | 11211935, 2249689, 8112313 Closed in the default model.
MAR04534 | CMP-neuNGc + H2O + NADP+ → CMP-N-acetylneuraminate + H+ + NADPH + O2 | cytosol | 1.14.18.2 | - | 10052592, 1964451, 2249689
MAR04536 | CMP-N-acetylneuraminate + PPi ⇌ CTP + N-acetylneuraminate | nucleus | 2.7.7.43 | CMAS | 6084482, 9689047
MAR08366 | ATP + N-acetylgalactosamine → ADP + H+ + N-acetylgalactosamine-1-phosphate | cytosol | - | - | - Closed in the default model.
MAR08368 | H+ + N-acetylgalactosamine-1-phosphate + UTP → PPi + UDP-N-acetyl-D-galactosamine | cytosol | - | - | - Closed in the default model.
MAR08367 | ITP + N-acetylgalactosamine → H+ + IDP + N-acetylgalactosamine-1-phosphate | cytosol | - | - | - Closed in the default model.
MAR08371 | H2O + mannose-6-phosphate + PEP → 3-deoxy-D-glycero-D-galacto-2-nonulosonic acid-9-phosphate + Pi | cytosol | - | NANS | -
MAR08372 | 3-deoxy-D-glycero-D-galacto-2-nonulosonic acid-9-phosphate + H2O → 3-deoxy-D-glycero-D-galacto-2-nonulosonic acid + Pi | cytosol | - | - | -
MAR08375 | chitin-component + H2O → N-acetylglucosamine | cytosol | 3.2.1.14 | MANSC1 or CHI3L1 or CHIT1 or CHIA | - Closed in the default model.
MAR08376 | chitin-component + H2O → N-acetylglucosamine | extracellular | 3.2.1.14 | CHIA | - Closed in the default model.

Subsystem: Amino sugar and nucleotide sugar metabolism